O-glycan metabolism in Homo sapiens
Subsystem of Generic genome-scale metabolic model of Homo sapiens (QuantitativeBiology/ai-hackathon-humangem), a genome-scale metabolic model of Homo sapiens. It holds 19 reactions and 31 genes.

1. Galnac Transferase, Golgi Apparatus (MAR01353), EC 2.4.1.41
   UDP-N-acetyl-D-galactosamine + Protein-Linked Serine Or Threonine Residue (O-Glycosylation Site) → H+ + Tn-antigen + UDP  (Golgi apparatus)
   Genes: GALNT7 or GALNT3 or GALNT12 or GALNT8 or GALNT15 or GALNT5 or GALNT6 or GALNT1 or GALNT2 or GALNT13 or GALNT14 or GALNT10 or GALNT11 or GALNT9 or GALNT4
   Evidence: PMID 10767557, 12417297, 12507512, 12634319, 15147861, 9765313
   MetaNetX MNXR100001

2. UDP-GlcNAc:betaGal beta-1,3-N-acetylglucosaminyltransferase (Tn-antigen) (MAR07174), EC 2.4.1.147
   Tn-antigen + UDP-N-acetylglucosamine → core 3 + H+ + UDP  (Golgi apparatus)
   Genes: B3GNT6
   Rhea 46880; KEGG R05909

3. core 3 to core 4 conversion (MAR07175), EC 2.4.1.148
   core 3 + UDP-N-acetylglucosamine → core 4 + H+ + UDP  (Golgi apparatus)
   Genes: GCNT3 or B3GNT6
   Rhea 56188; KEGG R05915

4. Tn-antigen to G00031 conversion (MAR07180), EC 2.4.1.102
   Tn-antigen + UDP-N-acetylglucosamine → G00031 + H+ + UDP  (Golgi apparatus)
   Genes: GCNT3 or GCNT4 or GCNT1
   KEGG R05910; MetaNetX MNXR109938

5. beta-1,4-galactosyltransferase (G00031) (MAR07181), EC 2.4.1.-
   G00031 + UDP-galactose → G00032 + H+ + UDP  (Golgi apparatus)
   Genes: B4GALT5
   KEGG R07628; MetaNetX MNXR111230

6. ST6 N-acetylgalactosaminide alpha-2,6-sialyltransferase (CMP-N-acetylneuraminate) (MAR07183), EC 2.4.3.3
   CMP-N-acetylneuraminate + Tn-antigen → CMP + H+ + sialyl-Tn antigen  (Golgi apparatus)
   Genes: ST6GALNAC1
   KEGG R05911; MetaNetX MNXR189755

7. N-acetylgalactosaminide beta-1,3-galactosyltransferase (Tn-antigen) (MAR07438), EC 2.4.1.122
   Tn-antigen + UDP-galactose → H+ + T-antigen + UDP  (Golgi apparatus)
   Genes: C1GALT1 or C1GALT1C1
   Rhea 56196; KEGG R05908; MetaNetX MNXR145753

8. beta-galactoside alpha-2,3-sialyltransferase (CMP-N-acetylneuraminate) (MAR07171), EC 2.4.3.4
   CMP-N-acetylneuraminate + T-antigen → CMP + H+ + sialyl-T antigen  (Golgi apparatus)
   Genes: ST3GAL1 or ST3GAL4 or ST3GAL2
   Rhea 56204; KEGG R05913; MetaNetX MNXR104147

9. ST6 N-acetylgalactosaminide alpha-2,6-sialyltransferase (CMP-N-acetylneuraminate) (MAR07172), EC 2.4.3.3
   CMP-N-acetylneuraminate + sialyl-T antigen → CMP + disialyl-T antigen + H+  (Golgi apparatus)
   Genes: ST6GALNAC1
   KEGG R05914; MetaNetX MNXR102025, MNXR109939

10. T-antigen to core 2 conversion (MAR07440), EC 2.4.1.102
   T-antigen + UDP-N-acetylglucosamine → core 2 + H+ + UDP  (Golgi apparatus)
   Genes: GCNT3 or GCNT4 or GCNT1
   MetaNetX MNXR153246

11. alpha-1,4-N-acetylglucosaminyltransferase (core 2) (MAR08255), EC 2.4.1.-
   core 2 + UDP-N-acetylglucosamine → glcnac-alpha-1,4-core 2 + H+ + UDP  (Golgi apparatus)
   Genes: A4GNT
   MetaNetX MNXR95131

12. alpha-1,4-N-acetylglucosaminyltransferase (T-antigen) (MAR08254), EC 2.4.1.-
   T-antigen + UDP-N-acetylglucosamine → glcnac-alpha-1,4-core 1 + H+ + UDP  (Golgi apparatus)
   Genes: A4GNT
   MetaNetX MNXR95130

13. Tn-antigen to core 5 conversion (MAR08256)
   Tn-antigen + UDP-N-acetyl-D-galactosamine → core 5 + H+ + UDP  (Golgi apparatus)
   MetaNetX MNXR96857

14. glucosaminyl (N-acetyl) transferase (Tn-antigen) (MAR08257), EC 2.4.1.102
   Tn-antigen + UDP-N-acetylglucosamine → core 6 + H+ + UDP  (Golgi apparatus)
   Genes: GCNT1
   MetaNetX MNXR96858

15. core 6 to F1alpha conversion (MAR08258)
   core 6 + UDP-galactose → F1alpha + H+ + UDP  (Golgi apparatus)
   MetaNetX MNXR101801

16. Tn-antigen to core 7 conversion (MAR08260)
   Tn-antigen + UDP-N-acetyl-D-galactosamine → core 7 + H+ + UDP  (Golgi apparatus)
   MetaNetX MNXR96859

17. Tn-antigen to core 8 conversion (MAR08261)
   Tn-antigen + UDP-galactose → core 8 + H+ + UDP  (Golgi apparatus)
   MetaNetX MNXR96860

18. [protein] to [protein]-L-serine conversion (MAR07197)
   [protein] + serine → [protein]-L-serine + H2O  (cytosol)

19. polypeptide N-acetylgalactosaminyltransferase ([protein]-L-serine) (MAR07436), EC 2.4.1.41
   [protein]-L-serine + UDP-N-acetyl-D-galactosamine → H+ + Tn-antigen + UDP  (Golgi apparatus)
   Genes: GALNT16 or GALNT7 or GALNT18 or GALNT3 or GALNT12 or GALNT8 or GALNT15 or GALNT5 or GALNT6 or GALNT1 or GALNT2 or GALNT13 or GALNT14 or GALNT10 or GALNTL6 or GALNT11 or GALNT9 or GALNT17 or GALNT4
   Rhea 23956; KEGG R05907; MetaNetX MNXR100001, MNXR109937

Genes: GALNT7, GALNT3, GALNT12, GALNT8, GALNT15, GALNT5, GALNT6, GALNT1, GALNT2, GALNT13, GALNT14, GALNT10, GALNT11, GALNT9, GALNT4, ST3GAL1, ST3GAL4, ST3GAL2, ST6GALNAC1, B3GNT6, GCNT3, GCNT4, GCNT1, B4GALT5, GALNT16, GALNT18, GALNTL6, GALNT17, C1GALT1, C1GALT1C1, A4GNT